Cholesterol metabolism in Citrobacter koseri ATCC BAA-895
Subsystem of AGORA 1.03 Citrobacter koseri ATCC BAA-895, a genome-scale metabolic model of Citrobacter koseri ATCC BAA-895. It holds 3 reactions and 2 genes.

reaction | equation | compartment | EC | gene rule | PMID
DMATT: Dimethylallyltranstransferase | Dimethylallyl diphosphate + Isopentenyl diphosphate -> Geranyl diphosphate + Diphosphate | cytosol | 2.5.1.1 | 6666666.58943.peg.2361 | -
GRTT: Geranyltranstransferase | Geranyl diphosphate + Isopentenyl diphosphate -> Farnesyl diphosphate + Diphosphate | cytosol | 2.5.1.10 | 6666666.58943.peg.2361 | -
FT: Farnesyltranstransferase (Trans, Trans, Cis-Geranylgeranyl Diphosphate-Generating) | Farnesyl diphosphate + Isopentenyl diphosphate -> Diphosphate + trans,trans,cis-Geranylgeranyl diphosphate | cytosol | 2.5.1.- | 6666666.58943.peg.2750 | -

Genes: 6666666.58943.peg.2361, 6666666.58943.peg.2750